1496.3126.PATRIC.KEGGprot.bhi (csbl/cdifficile_diet_interactions): Exchange and demand reactions
Organism: an organism or community that the file does not name
47 reactions.

Boundary reactions, extracellular, both ways: Pyridoxol; L-Lysine; L-Proline; L-Glutamate; Co2+; Sucrose; Folate; Ca2+; Trithionate; Mg; Riboflavin; Nitrate; L-Tryptophan; BIOT; L-Leucine; L-Phenylalanine; L-Tyrosine; L-Methionine; PAN; Phosphate; K+; Nicotinamide; L-Isoleucine; Cytosine; Nitrite; Na+; L-Histidine; Mn2+; Cl-; L-Arginine; L-Valine; HYXN; Fe2+; D-mannose-6-phosphate; H+; Menaquinol 8; H2O; L-Alanine; L-Asparagine; L-Aspartate; L-Cysteine; L-Glutamine; Glycine; L-Serine; L-Threonine; D-Glucose.

Boundary reactions, cytosol, leaves the system: Biomass.